RNA degradation - Campylobacter jejuni subsp. jejuni 35925B2
KEGG pathway cjq03018
Organism: Campylobacter jejuni subsp. jejuni 35925B2 (Prokaryotes > Bacteria > Campylobacterota > Campylobacter)
Projected from a reference pathway through KEGG orthologs, so not all of it need apply to this organism.
Class: Genetic Information Processing > Folding, sorting and degradation

## Genes
* rppH (UC78_0565): RNA pyrophosphohydrolase [K08311; EC 3.6.1.-]
* eno (UC78_1610): Enolase [K01689; EC 4.2.1.11]
* pnp (UC78_1205): Polyribonucleotide nucleotidyltransferase [K00962; EC 2.7.7.8]
* rnr (UC78_0612): Ribonuclease R [K12573; EC 3.1.13.1]
* UC78_1109: hypothetical protein [K03628]
* rny (UC78_1158): Ribonuclease Y [K18682; EC 3.1.-.-]
* UC78_1646: Ribonuclease J 1 [K12574; EC 3.1.-.-]
* dnaK (UC78_0721): Chaperone protein DnaK [K04043]
* groL (UC78_1170): 60 kDa chaperonin [K04077; EC 5.6.1.7]
* ppk (UC78_1304): Polyphosphate kinase [K00937; EC 2.7.4.1]
* UC78_0588: Polyphosphate kinase 2 (PPK2) [K22468; EC 2.7.4.34]
